A KEGG organism pathway
Organism: Thermoleophilum album (Prokaryotes > Bacteria > Actinomycetota > Thermoleophilum) (part 6 of 6)
The steps and any description are KEGG's general ones. This genome's genes are matched to them by orthology.

Further reactions:
* Tryptamine <=> Indole-3-acetaldehyde. Tryptamine + H2O + Oxygen <=> Indole-3-acetaldehyde + Ammonia + Hydrogen peroxide (R02173, EC 1.4.3.4). Catalysed by monoamine oxidase: JDY09_02795.
* dTTP <=> dTMP. dTTP + H2O <=> dTMP + Diphosphate (R11323, EC 3.6.1.9, 3.6.1.-). Catalysed by nucleoside triphosphate diphosphatase: JDY09_01470; nucleoside triphosphate pyrophosphatase: maf.
* Thymidine <=> dTMP. dTMP + H2O <=> Thymidine + Orthophosphate (R01569, EC 3.1.3.5). Catalysed by 5'/3'-nucleotidase: surE.
* 7,8-Diaminononanoate <=> 8-Amino-7-(carboxyamino)nonanoate. 7,8-Diaminononanoate + CO2 <=> 8-Amino-7-(carboxyamino)nonanoate (R12933, EC 6.3.3.3). Catalysed by dethiobiotin synthetase: bioD.
* 3-Oxopimeloyl-CoA <=> Glutaryl-CoA. 3-Oxopimeloyl-CoA + CoA <=> Glutaryl-CoA + Acetyl-CoA (R05586, EC 2.3.1.16). Catalysed by acetyl-CoA acyltransferase: JDY09_07635.
* Biotin <=> Biotinyl-5'-AMP. ATP + Biotin <=> Diphosphate + Biotinyl-5'-AMP (R01074, EC 6.3.4.15). Catalysed by BirA family transcriptional regulator, biotin operon repressor / biotin---[acetyl-CoA-carboxylase] ligase: JDY09_09585.
* Biotinyl-5'-AMP <=> Holo-[carboxylase]. Biotinyl-5'-AMP + Apo-[carboxylase] <=> AMP + Holo-[carboxylase] (R05145, EC 6.3.4.15). Catalysed by BirA family transcriptional regulator, biotin operon repressor / biotin---[acetyl-CoA-carboxylase] ligase: JDY09_09585.
* HCO3- <=> CO2. HCO3- + H+ <=> CO2 + H2O (R10092, EC 4.2.1.1). Catalysed by carbonic anhydrase: JDY09_07380.
* 4a-Hydroxytetrahydrobiopterin <=> Dihydrobiopterin. 4a-Hydroxytetrahydrobiopterin <=> Dihydrobiopterin + H2O (R04734, EC 4.2.1.96). Catalysed by 4a-hydroxytetrahydrobiopterin dehydratase: JDY09_07670.
* Tyramine <=> 4-Hydroxyphenylacetaldehyde. Tyramine + H2O + Oxygen <=> 4-Hydroxyphenylacetaldehyde + Ammonia + Hydrogen peroxide (R02382, EC 1.4.3.4). Catalysed by monoamine oxidase: JDY09_02795.
* 3-Dehydrosphinganine <=> Oxidized ceramide. 3-Dehydrosphinganine + Acyl-CoA <=> Oxidized ceramide + CoA (R13552, EC 2.3.1.-). Catalysed by bacterial ceramide synthase: JDY09_08120.
* Molybdoenzyme molybdenum cofactor <=> Guanylyl molybdenum cofactor. Molybdoenzyme molybdenum cofactor + GTP <=> Guanylyl molybdenum cofactor + Diphosphate (R11581, EC 2.7.7.77). Catalysed by molybdenum cofactor guanylyltransferase: JDY09_01490.
* Dopamine <=> 3,4-Dihydroxyphenylacetaldehyde. Dopamine + H2O + Oxygen <=> 3,4-Dihydroxyphenylacetaldehyde + Ammonia + Hydrogen peroxide (R04300, EC 1.4.3.4). Catalysed by monoamine oxidase: JDY09_02795.
* 3-Methoxytyramine <=> 3-Methoxy-4-hydroxyphenylacetaldehyde. 3-Methoxytyramine + H2O + Oxygen <=> 3-Methoxy-4-hydroxyphenylacetaldehyde + Hydrogen peroxide + Ammonia (R04890, EC 1.4.3.4). Catalysed by monoamine oxidase: JDY09_02795.
* Propanoate <=> Propanoyl-CoA. ATP + Propanoate + CoA <=> AMP + Diphosphate + Propanoyl-CoA (R00925, EC 6.2.1.1). Catalysed by acetyl-CoA synthetase: JDY09_03125, acs.
* D-Tagatose 6-phosphate <=> D-Tagatose 1,6-bisphosphate. D-Tagatose 6-phosphate + ATP <=> D-Tagatose 1,6-bisphosphate + ADP (R03236, EC 2.7.1.11, 2.7.1.144). Catalysed by tagatose 6-phosphate kinase: JDY09_06840; ATP-dependent phosphofructokinase / diphosphate-dependent phosphofructokinase: JDY09_06030.
* myo-Inositol 4-phosphate <=> myo-Inositol. myo-Inositol 4-phosphate + H2O <=> myo-Inositol + Orthophosphate (R01186, EC 3.1.3.25). Catalysed by myo-inositol-1(or 4)-monophosphatase: JDY09_06735, JDY09_09405.
* 4-Aminobutyraldehyde <=> 4-Aminobutanoate. 4-Aminobutyraldehyde + NADP+ + H2O <=> 4-Aminobutanoate + NADPH + H+ (R01986, EC 1.2.1.3). Catalysed by aldehyde dehydrogenase (NAD+): JDY09_08500.
* 4-Aminobutyraldehyde <=> 4-Aminobutanoate. 4-Aminobutyraldehyde + NAD+ + H2O <=> 4-Aminobutanoate + NADH + H+ (R02549, EC 1.2.1.3). Catalysed by aldehyde dehydrogenase (NAD+): JDY09_08500.
* L-Noradrenaline <=> 3,4-Dihydroxymandelaldehyde. L-Noradrenaline + H2O + Oxygen <=> 3,4-Dihydroxymandelaldehyde + Ammonia + Hydrogen peroxide (R02532, EC 1.4.3.4). Catalysed by monoamine oxidase: JDY09_02795.
* 3,4-Dihydroxymandelaldehyde <=> L-Adrenaline. L-Adrenaline + H2O + Oxygen <=> 3,4-Dihydroxymandelaldehyde + Methylamine + Hydrogen peroxide (R02919, EC 1.4.3.4). Catalysed by monoamine oxidase: JDY09_02795.
* L-Metanephrine <=> 3-Methoxy-4-hydroxyphenylglycolaldehyde. L-Metanephrine + H2O + Oxygen <=> 3-Methoxy-4-hydroxyphenylglycolaldehyde + Hydrogen peroxide + Methylamine (R04894, EC 1.4.3.4). Catalysed by monoamine oxidase: JDY09_02795.
* 3,4-Dihydroxymandelaldehyde <=> 3,4-Dihydroxyphenylethyleneglycol. 3,4-Dihydroxyphenylethyleneglycol + NAD+ <=> 3,4-Dihydroxymandelaldehyde + NADH + H+ (R04880, EC 1.1.1.1). Catalysed by alcohol dehydrogenase, propanol-preferring: JDY09_01875.
* L-Normetanephrine <=> 3-Methoxy-4-hydroxyphenylglycolaldehyde. L-Normetanephrine + H2O + Oxygen <=> 3-Methoxy-4-hydroxyphenylglycolaldehyde + Ammonia + Hydrogen peroxide (R04893, EC 1.4.3.4). Catalysed by monoamine oxidase: JDY09_02795.
* N-Methylhydantoin <=> N-Carbamoylsarcosine. ATP + N-Methylhydantoin + 2 H2O <=> ADP + Orthophosphate + N-Carbamoylsarcosine (R03187, EC 3.5.2.14). Catalysed by N-methylhydantoinase A: JDY09_06945; N-methylhydantoinase B: JDY09_06950.
* 3'-Phosphoadenylyl sulfate <=> Adenylyl sulfate. 3'-Phosphoadenylyl sulfate + H2O <=> Adenylyl sulfate + Orthophosphate (R00508, EC 3.1.3.7). Catalysed by bifunctional oligoribonuclease and PAP phosphatase NrnA: JDY09_05230.
* sn-Glycerol 3-phosphate <=> Glycerone phosphate. sn-Glycerol 3-phosphate + NAD+ <=> Glycerone phosphate + NADH + H+ (R00842, EC 1.1.1.94). Catalysed by glycerol-3-phosphate dehydrogenase (NAD(P)+): JDY09_02195.
* sn-Glycerol 3-phosphate <=> Glycerone phosphate. sn-Glycerol 3-phosphate + NADP+ <=> Glycerone phosphate + NADPH + H+ (R00844, EC 1.1.1.94). Catalysed by glycerol-3-phosphate dehydrogenase (NAD(P)+): JDY09_02195.
* sn-Glycerol 3-phosphate <=> Glycerol. ATP + Glycerol <=> ADP + sn-Glycerol 3-phosphate (R00847, EC 2.7.1.30). Catalysed by glycerol kinase: glpK (JDY09_08410).
* sn-Glycerol 3-phosphate <=> Glycerone phosphate. sn-Glycerol 3-phosphate + FAD <=> Glycerone phosphate + FADH2 (R00848, EC 1.1.5.3). Catalysed by glycerol-3-phosphate dehydrogenase: JDY09_03600.
* Acylglycerone phosphate <=> O-Alkylglycerone phosphate. Acylglycerone phosphate + Long-chain alcohol <=> O-Alkylglycerone phosphate + Long-chain acid anion (R04311, EC 2.5.1.26). Catalysed by alkyldihydroxyacetonephosphate synthase: JDY09_00765, JDY09_04980.
* N-Acetyl-D-glucosamine 6-phosphate <=> D-Glucosamine 6-phosphate. N-Acetyl-D-glucosamine 6-phosphate + H2O <=> D-Glucosamine 6-phosphate + Acetate (R02059, EC 3.5.1.25). Catalysed by N-acetylglucosamine-6-phosphate deacetylase: nagA (JDY09_01665).
* CDP-diacylglycerol <=> Phosphatidylglycerophosphate. CDP-diacylglycerol + sn-Glycerol 3-phosphate <=> CMP + Phosphatidylglycerophosphate (R01801, EC 2.7.8.5). Catalysed by CDP-diacylglycerol---glycerol-3-phosphate 3-phosphatidyltransferase: pgsA (JDY09_08835).
* CDP-diacylglycerol + Phosphatidylglycerol <=> Cardiolipin. Phosphatidylglycerol + CDP-diacylglycerol <=> Cardiolipin + CMP (R02030, EC 2.7.8.41). Catalysed by cardiolipin synthase (CMP-forming): JDY09_04950.
* D-Glucose 6-phosphate <=> D-Glucose. ATP + D-Glucose <=> ADP + D-Glucose 6-phosphate (R00299, EC 2.7.1.2). Catalysed by glucokinase: JDY09_01330, JDY09_06695.
* D-Glucose 6-phosphate <=> D-Fructose 6-phosphate (R00771, EC 5.3.1.9). Catalysed by transaldolase / glucose-6-phosphate isomerase: tal; glucose/mannose-6-phosphate isomerase: JDY09_02575.
* D-Glucose 6-phosphate <=> 1D-myo-Inositol 3-phosphate (R07324, EC 5.5.1.4). Catalysed by myo-inositol-1-phosphate synthase: JDY09_00485.
* Glutathione <=> Cys-Gly. Glutathione + H2O <=> Cys-Gly + L-Glutamate (R00494, EC 3.4.19.13). Catalysed by gamma-glutamyltranspeptidase / glutathione hydrolase: JDY09_01985.
* Cys-Gly <=> Glycine + L-Cysteine. Cys-Gly + H2O <=> L-Cysteine + Glycine (R00899, EC 3.4.11.1). Catalysed by leucyl aminopeptidase: JDY09_02120.
* Glutathione <=> (5-L-Glutamyl)-L-amino acid. Glutathione + L-Amino acid <=> Cys-Gly + (5-L-Glutamyl)-L-amino acid (R01262, EC 2.3.2.2). Catalysed by gamma-glutamyltranspeptidase / glutathione hydrolase: JDY09_01985.
* Glutathione <=> R-S-Glutathione. RX + Glutathione <=> Halide + R-S-Glutathione (R03522, EC 2.5.1.18). Catalysed by glutathione S-transferase: JDY09_03000.
* R-S-Glutathione <=> R-S-Cysteinylglycine. R-S-Glutathione + H2O <=> R-S-Cysteinylglycine + L-Glutamate (R03916, EC 2.3.2.2). Catalysed by gamma-glutamyltranspeptidase / glutathione hydrolase: JDY09_01985.
* R-S-Cysteinylglycine <=> S-Substituted L-cysteine. R-S-Cysteinylglycine + H2O <=> S-Substituted L-cysteine + Glycine (R04951, EC 3.4.11.1). Catalysed by leucyl aminopeptidase: JDY09_02120.
* L-Fuculose 1-phosphate <=> Glycerone phosphate. L-Fuculose 1-phosphate <=> Glycerone phosphate + (S)-Lactaldehyde (R02262, EC 4.1.2.17). Catalysed by L-fuculose-phosphate aldolase: JDY09_02315.
* L-Asparagine <=> L-Aspartate. ATP + L-Aspartate + L-Glutamine + H2O <=> AMP + Diphosphate + L-Asparagine + L-Glutamate (R00578, EC 6.3.5.4). Catalysed by asparagine synthase (glutamine-hydrolysing): asnB (JDY09_06910).
* ITP <=> IMP. ITP + H2O <=> IMP + Diphosphate (R00720, EC 3.6.1.66). Catalysed by XTP/dITP diphosphohydrolase: rdgB; nucleoside triphosphate diphosphatase: JDY09_01470.
* ITP <=> IDP. ATP + IDP <=> ADP + ITP (R00722, EC 2.7.4.6). Catalysed by nucleoside-diphosphate kinase: ndk.
* Ethanol <=> Acetaldehyde. Ethanol + NAD+ <=> Acetaldehyde + NADH + H+ (R00754, EC 1.1.1.1). Catalysed by alcohol dehydrogenase, propanol-preferring: JDY09_01875.
* Dolichyl phosphate D-mannose <=> GDP-mannose + Dolichyl phosphate. GDP-mannose + Dolichyl phosphate <=> GDP + Dolichyl phosphate D-mannose (R01009, EC 2.4.1.83). Catalysed by dolichol-phosphate mannosyltransferase: JDY09_09450.
* D-Ribose <=> D-Ribose 5-phosphate. ATP + D-Ribose <=> ADP + D-Ribose 5-phosphate (R01051, EC 2.7.1.15). Catalysed by ribokinase: JDY09_01825.
* ADP-ribose <=> D-Ribose 5-phosphate. ADP-ribose + H2O <=> AMP + D-Ribose 5-phosphate (R01054, EC 3.6.1.13, 3.6.1.-). Catalysed by ADP-ribose diphosphatase: JDY09_05555.
* Cob(I)alamin <=> Cobamide coenzyme. ATP + Cob(I)alamin <=> Triphosphate + Cobamide coenzyme (R01492, EC 2.5.1.17). Catalysed by cob(I)alamin adenosyltransferase: JDY09_06490; cob(I)alamin adenosyltransferase: cobO.
* Deoxycytidine <=> dCMP. dCMP + H2O <=> Deoxycytidine + Orthophosphate (R01664, EC 3.1.3.5). Catalysed by 5'/3'-nucleotidase: surE.
* (R)-S-Lactoylglutathione <=> (R)-Lactate. (R)-S-Lactoylglutathione + H2O <=> Glutathione + (R)-Lactate (R01736, EC 3.1.2.6). Catalysed by hydroxyacylglutathione hydrolase: JDY09_04200, JDY09_05785, JDY09_08460.
* Imidazole-4-acetaldehyde <=> Imidazole-4-acetate. Imidazole-4-acetaldehyde + NAD+ + H2O <=> Imidazole-4-acetate + NADH + H+ (R04065, EC 1.2.1.3). Catalysed by aldehyde dehydrogenase (NAD+): JDY09_08500.
* N-Methylhistamine <=> Methylimidazole acetaldehyde. N-Methylhistamine + H2O + Oxygen <=> Methylimidazole acetaldehyde + Ammonia + Hydrogen peroxide (R04674, EC 1.4.3.4). Catalysed by monoamine oxidase: JDY09_02795.
* Nicotinamide-beta-riboside <=> Nicotinamide D-ribonucleotide. Nicotinamide D-ribonucleotide + H2O <=> Nicotinamide-beta-riboside + Orthophosphate (R02323, EC 3.1.3.5). Catalysed by 5'/3'-nucleotidase: surE.
* Nicotinamide D-ribonucleotide <=> NAD+. NAD+ + H2O <=> AMP + Nicotinamide D-ribonucleotide (R00103, EC 3.6.1.9). Catalysed by nucleoside triphosphate diphosphatase: JDY09_01470.
* Nicotinamide D-ribonucleotide <=> NAD+. ATP + Nicotinamide D-ribonucleotide <=> Diphosphate + NAD+ (R00137, EC 2.7.7.18). Catalysed by nicotinate-nucleotide adenylyltransferase: nadD.
* Deoxyuridine <=> dUMP. dUMP + H2O <=> Deoxyuridine + Orthophosphate (R02102, EC 3.1.3.5). Catalysed by 5'/3'-nucleotidase: surE.
* (R)-S-Lactoylglutathione <=> Methylglyoxal. (R)-S-Lactoylglutathione <=> Glutathione + Methylglyoxal (R02530, EC 4.4.1.5). Catalysed by lactoylglutathione lyase: JDY09_01895.
* beta-D-Fructose 6-phosphate <=> alpha-D-Glucose 6-phosphate. alpha-D-Glucose 6-phosphate <=> beta-D-Fructose 6-phosphate (R02740, EC 5.3.1.9). Catalysed by transaldolase / glucose-6-phosphate isomerase: tal; glucose/mannose-6-phosphate isomerase: JDY09_02575.
* 2-Deoxy-D-ribose 5-phosphate <=> Deoxyribose. 2-Deoxy-D-ribose 5-phosphate + ADP <=> Deoxyribose + ATP (R02750, EC 2.7.1.15). Catalysed by ribokinase: JDY09_01825.
* 3-Oxoacyl-[acyl-carrier protein] <=> (3R)-3-Hydroxyacyl-[acyl-carrier protein]. (3R)-3-Hydroxyacyl-[acyl-carrier protein] + NADP+ <=> 3-Oxoacyl-[acyl-carrier protein] + NADPH + H+ (R02767, EC 1.1.1.100). Catalysed by 3-oxoacyl-[acyl-carrier protein] reductase: fabG, JDY09_08390.
* UDP-N-acetylmuramoyl-L-alanine <=> UDP-N-acetylmuramoyl-L-alanyl-D-glutamate. ATP + UDP-N-acetylmuramoyl-L-alanine + D-Glutamate <=> ADP + Orthophosphate + UDP-N-acetylmuramoyl-L-alanyl-D-glutamate (R02783, EC 6.3.2.9). Catalysed by UDP-N-acetylmuramoylalanine--D-glutamate ligase: murD (JDY09_03725).
* UDP-N-acetylmuramoyl-L-alanyl-gamma-D-glutamyl-L-lysine <=> UDPMurNAc(oyl-L-Ala-D-gamma-Glu-L-Lys-D-Ala-D-Ala). ATP + UDP-N-acetylmuramoyl-L-alanyl-gamma-D-glutamyl-L-lysine + D-Alanyl-D-alanine <=> ADP + Orthophosphate + UDPMurNAc(oyl-L-Ala-D-gamma-Glu-L-Lys-D-Ala-D-Ala) (R04573, EC 6.3.2.10). Catalysed by UDP-N-acetylmuramoyl-tripeptide--D-alanyl-D-alanine ligase: JDY09_03715.
* UDPMurNAc(oyl-L-Ala-D-gamma-Glu-L-Lys-D-Ala-D-Ala) <=> MurAc(oyl-L-Ala-D-gamma-Glu-L-Lys-D-Ala-D-Ala)-diphospho-undecaprenol. UDPMurNAc(oyl-L-Ala-D-gamma-Glu-L-Lys-D-Ala-D-Ala) + di-trans,poly-cis-Undecaprenyl phosphate <=> UMP + MurAc(oyl-L-Ala-D-gamma-Glu-L-Lys-D-Ala-D-Ala)-diphospho-undecaprenol (R05629, EC 2.7.8.13). Catalysed by phospho-N-acetylmuramoyl-pentapeptide-transferase: JDY09_03720.
* MurAc(oyl-L-Ala-D-gamma-Glu-L-Lys-D-Ala-D-Ala)-diphospho-undecaprenol <=> Undecaprenyl-diphospho-N-acetylmuramoyl-(N-acetylglucosamine)-L-alanyl-gamma-D-glutamyl-L-lysyl-D-alanyl-D-alanine. MurAc(oyl-L-Ala-D-gamma-Glu-L-Lys-D-Ala-D-Ala)-diphospho-undecaprenol + UDP-N-acetyl-alpha-D-glucosamine <=> Undecaprenyl-diphospho-N-acetylmuramoyl-(N-acetylglucosamine)-L-alanyl-gamma-D-glutamyl-L-lysyl-D-alanyl-D-alanine + UDP (R05662, EC 2.4.1.227). Catalysed by UDP-N-acetylglucosamine--N-acetylmuramyl-(pentapeptide) pyrophosphoryl-undecaprenol N-acetylglucosamine transferase: murG.
* Undecaprenyl-diphospho-N-acetylmuramoyl-(N-acetylglucosamine)-L-alanyl-gamma-D-glutamyl-L-lysyl-D-alanyl-D-alanine <=> Undecaprenyl-diphospho-N-acetylmuramoyl-(N-acetylglucosamine)-L-alanyl-D-isoglutaminyl-L-lysyl-D-alanyl-D-alanine. ATP + Undecaprenyl-diphospho-N-acetylmuramoyl-(N-acetylglucosamine)-L-alanyl-gamma-D-glutamyl-L-lysyl-D-alanyl-D-alanine + Ammonia <=> ADP + Orthophosphate + Undecaprenyl-diphospho-N-acetylmuramoyl-(N-acetylglucosamine)-L-alanyl-D-isoglutaminyl-L-lysyl-D-alanyl-D-alanine (R05030, EC 6.3.5.13). Catalysed by lipid II isoglutaminyl synthase (glutamine-hydrolysing): JDY09_05085; lipid II isoglutaminyl synthase (glutamine-hydrolysing): JDY09_05080.
* XTP <=> Xanthosine 5'-phosphate. XTP + H2O <=> Xanthosine 5'-phosphate + Diphosphate (R02720, EC 3.6.1.66). Catalysed by XTP/dITP diphosphohydrolase: rdgB.
* 5-Hydroxyindoleacetaldehyde <=> Serotonin. Serotonin + H2O + Oxygen <=> 5-Hydroxyindoleacetaldehyde + Ammonia + Hydrogen peroxide (R02908, EC 1.4.3.4). Catalysed by monoamine oxidase: JDY09_02795.
* Pantetheine <=> Pantetheine 4'-phosphate. ATP + Pantetheine <=> ADP + Pantetheine 4'-phosphate (R02971, EC 2.7.1.33). Catalysed by type III pantothenate kinase: JDY09_07800.
* UDP-N-acetylmuramoyl-L-alanine <=> UDP-N-acetylmuramate. ATP + UDP-N-acetylmuramate + L-Alanine <=> ADP + Orthophosphate + UDP-N-acetylmuramoyl-L-alanine (R03193, EC 6.3.2.8). Catalysed by UDP-N-acetylmuramate--alanine ligase: murB (JDY09_03740).
* 4-Trimethylammoniobutanal <=> 4-Trimethylammoniobutanoate. 4-Trimethylammoniobutanal + NAD+ + H2O <=> 4-Trimethylammoniobutanoate + NADH + H+ (R03283, EC 1.2.1.3). Catalysed by aldehyde dehydrogenase (NAD+): JDY09_08500.
* 2',3'-Cyclic AMP <=> 3'-AMP. 2',3'-Cyclic AMP + H2O <=> 3'-AMP (R03537, EC 3.1.4.16). Catalysed by 2',3'-cyclic-nucleotide 2'-phosphodiesterase: JDY09_09825.
* 3'-AMP <=> Adenosine. 3'-AMP + H2O <=> Adenosine + Orthophosphate (R01562, EC 3.1.3.6). Catalysed by 5'/3'-nucleotidase: surE.
* 2',3'-Cyclic UMP <=> 3'-UMP. 2',3'-Cyclic UMP + H2O <=> 3'-UMP (R03538, EC 3.1.4.16). Catalysed by 2',3'-cyclic-nucleotide 2'-phosphodiesterase: JDY09_09825.
* 3'-UMP <=> Uridine. 3'-UMP + H2O <=> Uridine + Orthophosphate (R01877, EC 3.1.3.6). Catalysed by 5'/3'-nucleotidase: surE.
* Carbamate <=> Carbamoyl phosphate. ATP + Carbamate <=> ADP + Carbamoyl phosphate (R01395, EC 6.3.5.5). Catalysed by carbamoyl-phosphate synthase large subunit: carB; carbamoyl-phosphate synthase small subunit: carA.
* D-Allose 6-phosphate <=> D-Allulose 6-phosphate (R09030, EC 5.3.1.6). Catalysed by ribose 5-phosphate isomerase B: JDY09_00845.
* L-Selenocysteine <=> L-Alanine + Hydrogen selenide. L-Selenocysteine + Reduced acceptor <=> Hydrogen selenide + L-Alanine + Acceptor (R03599, EC 4.4.1.16). Catalysed by cysteine desulfurase / selenocysteine lyase: JDY09_07305.
* Aminoacetone <=> Methylglyoxal. Aminoacetone + H2O + Oxygen <=> Methylglyoxal + Ammonia + Hydrogen peroxide (R02529, EC 1.4.3.4). Catalysed by monoamine oxidase: JDY09_02795.
* Glutaminyl-tRNA <=> L-Glutamyl-tRNA(Gln). Glutaminyl-tRNA + L-Glutamate + Orthophosphate + ADP <=> L-Glutamyl-tRNA(Gln) + L-Glutamine + ATP + H2O (R03905, EC 6.3.5.7). Catalysed by aspartyl-tRNA(Asn)/glutamyl-tRNA(Gln) amidotransferase subunit A: gatA (JDY09_04365); aspartyl-tRNA(Asn)/glutamyl-tRNA(Gln) amidotransferase subunit B: gatB (JDY09_04370); aspartyl-tRNA(Asn)/glutamyl-tRNA(Gln) amidotransferase subunit C: gatC (JDY09_04360).
* 2',3'-Cyclic CMP <=> 3'-CMP. 2',3'-Cyclic CMP + H2O <=> 3'-CMP (R03929, EC 3.1.4.16). Catalysed by 2',3'-cyclic-nucleotide 2'-phosphodiesterase: JDY09_09825.
* 3'-CMP <=> Cytidine. 3'-CMP + H2O <=> Cytidine + Orthophosphate (R02370, EC 3.1.3.6). Catalysed by 5'/3'-nucleotidase: surE.
* 3-Hydroxyisovaleryl-CoA <=> 3-Methylcrotonyl-CoA. 3-Hydroxyisovaleryl-CoA <=> 3-Methylcrotonyl-CoA + H2O (R04137, EC 4.2.1.17). Catalysed by enoyl-CoA hydratase: JDY09_04485.
* (2S,3S)-3-Hydroxy-2-methylbutanoyl-CoA <=> 2-Methylbut-2-enoyl-CoA. (2S,3S)-3-Hydroxy-2-methylbutanoyl-CoA <=> 2-Methylbut-2-enoyl-CoA + H2O (R04204, EC 4.2.1.17). Catalysed by enoyl-CoA hydratase: JDY09_04485.
* 2-Methylbut-2-enoyl-CoA <=> (S)-2-Methylbutanoyl-CoA. (S)-2-Methylbutanoyl-CoA + Acceptor <=> 2-Methylbut-2-enoyl-CoA + Reduced acceptor (R03172, EC 1.3.8.5, 1.3.8.7). Catalysed by acyl-CoA dehydrogenase: JDY09_07225, JDY09_08005, JDY09_08385; short-chain 2-methylacyl-CoA dehydrogenase: JDY09_02070.
* O-1-Alk-1-enyl-2-acyl-sn-glycero-3-phosphoethanolamine <=> 1-Alkenyl-2-acylglycerol. O-1-Alk-1-enyl-2-acyl-sn-glycero-3-phosphoethanolamine + H2O <=> 1-Alkenyl-2-acylglycerol + Ethanolamine phosphate (R07381, EC 3.1.4.3). Catalysed by phospholipase C: JDY09_02370.
* Phenylpropanoate <=> cis-3-(Carboxy-ethyl)-3,5-cyclo-hexadiene-1,2-diol. Phenylpropanoate + Oxygen + NADH + H+ <=> cis-3-(Carboxy-ethyl)-3,5-cyclo-hexadiene-1,2-diol + NAD+ (R06782, EC 1.14.12.19). Catalysed by 3-phenylpropionate/trans-cinnamate dioxygenase ferredoxin reductase component: JDY09_05845; 3-phenylpropionate/trans-cinnamate dioxygenase ferredoxin component: JDY09_09285.
* 5-Hydroxyindoleacetaldehyde <=> 5-Hydroxyindoleacetate. 5-Hydroxyindoleacetaldehyde + NAD+ + H2O <=> 5-Hydroxyindoleacetate + H+ + NADH (R04903, EC 1.2.1.3). Catalysed by aldehyde dehydrogenase (NAD+): JDY09_08500.
* 5-Hydroxykynurenamine <=> 4,6-Dihydroxyquinoline. 5-Hydroxykynurenamine + H2O + Oxygen <=> 4,6-Dihydroxyquinoline + Ammonia + Hydrogen peroxide + H2O (R04908, EC 1.4.3.4). Catalysed by monoamine oxidase: JDY09_02795.
* Selenohomocysteine <=> L-Selenomethionine. Selenohomocysteine + 5-Methyltetrahydropteroyltri-L-glutamate <=> L-Selenomethionine + Tetrahydropteroyltri-L-glutamate (R09365, EC 2.1.1.13). Catalysed by 5-methyltetrahydrofolate--homocysteine methyltransferase: metH.
* L-Selenomethionine <=> Selenomethionyl-tRNA(Met). ATP + L-Selenomethionine + tRNA(Met) <=> AMP + Diphosphate + Selenomethionyl-tRNA(Met) (R04773, EC 6.1.1.10). Catalysed by methionyl-tRNA synthetase: metG (JDY09_01345).
* 2',3'-Cyclic GMP <=> Guanosine 3'-phosphate. 2',3'-Cyclic GMP + H2O <=> Guanosine 3'-phosphate (R05135, EC 3.1.4.16). Catalysed by 2',3'-cyclic-nucleotide 2'-phosphodiesterase: JDY09_09825.
* Guanosine 3'-phosphate <=> Guanosine. Guanosine 3'-phosphate + H2O <=> Guanosine + Orthophosphate (R02148, EC 3.1.3.6). Catalysed by 5'/3'-nucleotidase: surE.
* trans-3-Chloroacrylic acid <=> trans-3-Chloroallyl aldehyde. trans-3-Chloroallyl aldehyde + H2O <=> trans-3-Chloroacrylic acid + 2 H+ (R05237, EC 1.2.1.3). Catalysed by aldehyde dehydrogenase (NAD+): JDY09_08500.
* trans-3-Chloroallyl aldehyde <=> trans-3-Chloro-2-propene-1-ol. trans-3-Chloro-2-propene-1-ol + NAD+ <=> trans-3-Chloroallyl aldehyde + NADH + H+ (R05233, EC 1.1.1.1). Catalysed by alcohol dehydrogenase, propanol-preferring: JDY09_01875.
* cis-3-Chloroacrylic acid <=> cis-3-Chloroallyl aldehyde. cis-3-Chloroallyl aldehyde + H2O <=> cis-3-Chloroacrylic acid + 2 H+ (R05238, EC 1.2.1.3). Catalysed by aldehyde dehydrogenase (NAD+): JDY09_08500.
* cis-3-Chloroallyl aldehyde <=> cis-3-Chloro-2-propene-1-ol. cis-3-Chloro-2-propene-1-ol + NAD+ <=> cis-3-Chloroallyl aldehyde + NADH + H+ (R05234, EC 1.1.1.1). Catalysed by alcohol dehydrogenase, propanol-preferring: JDY09_01875.
* Chloroacetic acid <=> Chloroacetaldehyde. Chloroacetaldehyde + NAD+ + H2O <=> Chloroacetic acid + NADH + H+ (R05286, EC 1.2.1.3). Catalysed by aldehyde dehydrogenase (NAD+): JDY09_08500.
* Chloroacetic acid <=> Glycolate. Chloroacetic acid + H2O <=> Glycolate + Hydrochloric acid (R05287, EC 3.8.1.2). Catalysed by 2-haloacid dehalogenase: JDY09_09130.
* 2-Chloromaleylacetate <=> 2-Maleylacetate. 2-Chloromaleylacetate + NADH <=> 2-Maleylacetate + NAD+ + Cl- (R05355, EC 1.3.1.32). Catalysed by maleylacetate reductase: JDY09_04455.
* 4-Chlorocatechol <=> 5-Chloro-2-hydroxymuconic semialdehyde. 4-Chlorocatechol + Oxygen <=> 5-Chloro-2-hydroxymuconic semialdehyde (R05406, EC 1.13.11.2). Catalysed by catechol 2,3-dioxygenase: JDY09_03805.
* Cobalt-precorrin 3 <=> Cobalt-precorrin 4. Cobalt-precorrin 3 + S-Adenosyl-L-methionine <=> Cobalt-precorrin 4 + S-Adenosyl-L-homocysteine (R05809, EC 2.1.1.131). Catalysed by precorrin-2 C20-methyltransferase / precorrin-3B C17-methyltransferase: cobJ.
* (S)-2-Aminobutanoate <=> 2-Oxobutanoate. (S)-2-Aminobutanoate + 2-Oxoglutarate <=> 2-Oxobutanoate + L-Glutamate (R10991, EC 2.6.1.42). Catalysed by branched-chain amino acid aminotransferase: JDY09_04495, JDY09_09740.
* Acyl-[acyl-carrier protein] <=> Acyl phosphate. Acyl-[acyl-carrier protein] + Orthophosphate <=> Acyl phosphate + Acyl-carrier protein (R12240, EC 2.3.1.274). Catalysed by phosphate acyltransferase: plsX (JDY09_04000).
* Acyl-[acyl-carrier protein] + Malonyl-[acyl-carrier protein] <=> 3-Oxoacyl-[acyl-carrier protein] + CO2 + Acyl-carrier protein (R02768, EC 2.3.1.179). Catalysed by 3-oxoacyl-[acyl-carrier-protein] synthase II: JDY09_07810.

Other genes on the map:
* JDY09_04460: fatty acid desaturase [K00507; EC 1.14.19.1]
* atpB (JDY09_02270): F0F1 ATP synthase subunit A [K02108]
* atpF (JDY09_02280): F0F1 ATP synthase subunit B [K02109]
* JDY09_02275: ATP synthase F0 subunit C [K02110]
* JDY09_02290: F0F1 ATP synthase subunit alpha [K02111; EC 7.1.2.2, 7.2.2.1]
* atpD (JDY09_02300): F0F1 ATP synthase subunit beta [K02112; EC 7.1.2.2, 7.2.2.1]
* JDY09_02285: F0F1 ATP synthase subunit delta [K02113]
* atpC (JDY09_02305): ATP synthase F1 subunit epsilon [K02114]
* JDY09_02295: F0F1 ATP synthase subunit gamma [K02115]
* ctaD (JDY09_06640): cytochrome c oxidase subunit I [K02274; EC 7.1.1.9]
* ctaD (JDY09_06720): cytochrome c oxidase subunit I [K02274; EC 7.1.1.9]
* coxB (JDY09_06635): cytochrome c oxidase subunit II [K02275; EC 7.1.1.9]
* coxB (JDY09_06715): cytochrome c oxidase subunit II [K02275; EC 7.1.1.9]
* JDY09_06730: heme-copper oxidase subunit III [K02276; EC 7.1.1.9]
* JDY09_03695: penicillin-binding protein 2 [K03587; EC 3.4.16.4]
* JDY09_09790: ubiquinol-cytochrome c reductase iron-sulfur subunit [K03886; EC 7.1.1.8]
* JDY09_09785: cytochrome b N-terminal domain-containing protein [K03887; EC 7.1.1.8]
* JDY09_09780: c-type cytochrome [K03888; EC 7.1.1.8]
* JDY09_00080: penicillin-binding protein 2 [K05364]
* JDY09_09645: penicillin-binding protein [K05366; EC 2.4.99.28, 3.4.16.4]
* mrdA (JDY09_06260): penicillin-binding protein 2 [K05515; EC 3.4.16.4]
* JDY09_00345: D-alanyl-D-alanine carboxypeptidase [K07258; EC 3.4.16.4]
* JDY09_06845: D-alanyl-D-alanine carboxypeptidase [K07258; EC 3.4.16.4]
* dacB (JDY09_08560): D-alanyl-D-alanine carboxypeptidase/D-alanyl-D-alanine-endopeptidase [K07259; EC 3.4.16.4, 3.4.21.-]

The pathway described above: Metabolic pathways - Thermoleophilum album
KEGG pathway talu01100

Modules complete in this genome:
* Lysine biosynthesis, DAP aminotransferase pathway, aspartate => lysine (M00527)
* Valine/isoleucine biosynthesis, pyruvate => valine / 2-oxobutanoate => isoleucine (M00019)
* Cysteine biosynthesis, serine => cysteine (M00021)
* Shikimate pathway, phosphoenolpyruvate + erythrose-4P => chorismate (M00022)
* Tryptophan biosynthesis, chorismate => tryptophan (M00023)
* Histidine biosynthesis, PRPP => histidine (M00026)
* Ornithine biosynthesis, glutamate => ornithine (M00028)
* De novo purine biosynthesis, PRPP + glutamine => IMP (M00048)
* Adenine ribonucleotide biosynthesis, IMP => ADP,ATP (M00049)
* Guanine ribonucleotide biosynthesis, IMP => GDP,GTP (M00050)
* Pyrimidine ribonucleotide biosynthesis, UMP => UDP/UTP,CDP/CTP (M00052)
* Deoxyribonucleotide biosynthesis, ADP/GDP/CDP/UDP => dATP/dGTP/dCTP/dUTP (M00053)
* beta-Oxidation, acyl-CoA synthesis (M00086)
* NADH:quinone oxidoreductase, prokaryotes (M00144)
* Citrate cycle, first carbon oxidation, oxaloacetate => 2-oxoglutarate (M00010)
* Citrate cycle, second carbon oxidation, 2-oxoglutarate => oxaloacetate (M00011)
* Glycolysis, core module involving three-carbon compounds (M00002)
* Pentose phosphate pathway (Pentose phosphate cycle) (M00004)
* PRPP biosynthesis, ribose-5P => PRPP (M00005)
* Pentose phosphate pathway, oxidative phase, glucose-6P => ribulose-5P (M00006)
* NAD biosynthesis, aspartate => quinolinate => NAD (M00115)
* Pentose phosphate pathway, non-oxidative phase, fructose-6P => ribose-5P (M00007)
* Citrate cycle (TCA cycle, Krebs cycle) (M00009)
* Proline biosynthesis, glutamate => proline (M00015)
* Threonine biosynthesis, aspartate => homoserine => threonine (M00018)
* Coenzyme A biosynthesis, pantothenate => CoA (M00120)
* Lycopene biosynthesis, geranylgeranyl-PP => lycopene (M00097)
* Cytochrome bc1 complex respiratory unit (M00151)
* Cytochrome c oxidase, prokaryotes (M00155)
* Glycine cleavage system (M00621)
* Assimilatory nitrate reduction, nitrate => ammonia (M00531)
* UDP-Gal biosynthesis, Gal => UDP-Gal (M00554)
* F-type ATPase, prokaryotes and chloroplasts (M00157)
* Leucine biosynthesis, 2-oxoisovalerate => 2-oxoisocaproate (M00432)
* Pyruvate oxidation, pyruvate => acetyl-CoA (M00307)
* Arginine biosynthesis, ornithine => arginine (M00844)
* dTDP-L-Rha biosynthesis, Glc-1P => dTDP-L-Rha (M00793)
* Lipoic acid biosynthesis, plants and bacteria, octanoyl-ACP => dihydrolipoyl-E2/H (M00881)
* UDP-GlcNAc biosynthesis, prokaryotes, Fru-6P => UDP-GlcNAc (M00909)
* Pyridoxal phosphate biosynthesis, R5P + glyceraldehyde-3P + glutamine => pyridoxal-P (M00916)
* GDP-Man biosynthesis, Fru-6P => GDP-Man (M01000)

Related pathways:
* Glycolysis / Gluconeogenesis; Citrate cycle (TCA cycle); Pentose phosphate pathway; Pentose and glucuronate interconversions; Fructose and mannose metabolism; Galactose metabolism; Fatty acid biosynthesis; Fatty acid degradation; Mycolic acid biosynthesis; Ubiquinone and other terpenoid-quinone biosynthesis; Oxidative phosphorylation; Arginine biosynthesis; Purine metabolism; Pyrimidine metabolism; Alanine, aspartate and glutamate metabolism; Glycine, serine and threonine metabolism; Monobactam biosynthesis; Cysteine and methionine metabolism; Valine, leucine and isoleucine degradation; Valine, leucine and isoleucine biosynthesis; Lysine biosynthesis; Lysine degradation; Arginine and proline metabolism; Carbapenem biosynthesis; Histidine metabolism; Tyrosine metabolism; Phenylalanine metabolism; Chlorocyclohexane and chlorobenzene degradation; Benzoate degradation; Tryptophan metabolism; Phenylalanine, tyrosine and tryptophan biosynthesis; Novobiocin biosynthesis; beta-Alanine metabolism; Selenocompound metabolism; Cyanoamino acid metabolism; D-Amino acid metabolism; Glutathione metabolism; Starch and sucrose metabolism; Amino sugar and nucleotide sugar metabolism; Streptomycin biosynthesis; Polyketide sugar unit biosynthesis; Acarbose and validamycin biosynthesis; O-Antigen nucleotide sugar biosynthesis; O-Antigen repeat unit biosynthesis; Exopolysaccharide biosynthesis; Peptidoglycan biosynthesis; Teichoic acid biosynthesis; Glycerolipid metabolism; Inositol phosphate metabolism; Glycerophospholipid metabolism; Ether lipid metabolism; alpha-Linolenic acid metabolism; Pyruvate metabolism; Xylene degradation; Toluene degradation; Chloroalkane and chloroalkene degradation; Naphthalene degradation; Aminobenzoate degradation; Glyoxylate and dicarboxylate metabolism; Propanoate metabolism; Styrene degradation; Butanoate metabolism; C5-Branched dibasic acid metabolism; One carbon pool by folate; Methane metabolism; Carbon fixation by Calvin cycle; Other carbon fixation pathways; Thiamine metabolism; Riboflavin metabolism; Vitamin B6 metabolism; Nicotinate and nicotinamide metabolism; Pantothenate and CoA biosynthesis; Biotin metabolism; Lipoic acid metabolism; Folate biosynthesis; Porphyrin metabolism; Terpenoid backbone biosynthesis; Carotenoid biosynthesis; Pinene, camphor and geraniol degradation; Nitrogen metabolism; Sulfur metabolism; Biosynthesis of various plant secondary metabolites; Biosynthesis of unsaturated fatty acids; Biosynthesis of vancomycin group antibiotics
